One subsystem of LPL_RA9 (Devlin-Moyer/macaw), a genome-scale metabolic model of Lactiplantibacillus plantarum WCFS1: 4 reactions and 4 genes.

- ATP + 3-phospho-D-glycerate <=> ADP + 3-phospho-D-glyceroyl-phosphate in the system. phosphoglycerate kinase;3-phosphoglycerate kinase (EC 2.7.2.3), encoded by lp_0790.
- D-glyceraldehyde 3-phosphate + NAD+ + phosphate <=> 3-phospho-D-glyceroyl-phosphate + NADH + H+ in the system. glyceraldehyde-3-phosphate dehydrogenase;glyceraldehyde 3-phosphate dehydrogenase;NAD+-dependent glyceraldehyde-3-phosphate dehydrogenase;NAD-dependent glyceraldehyde-3-phosphate dehydrogenase (EC 1.2.1.12), encoded by lp_0789.
- fructose 1,6-bisphosphate <=> glycerone phosphate + D-glyceraldehyde 3-phosphate in the system. D-fructose-1,6-bisphosphate D-glyceraldehyde-3-phosphate-lyase (glycerone-phosphate-forming);fructose-bisphosphate aldolase;fructose bisphosphate aldolase;fructose-1,6-bisphosphate aldolase;fructose-1,6-biphosphate aldolase;fructose-1,6-phosphate aldolase (EC 4.1.2.13), encoded by lp_0330.
- D-glucose-6-phosphate <=> beta-D-fructofuranose 6-phosphate in the system. phosphoglucose isomerase;glucose-6-phosphate isomerase;Glucose-6-phosphate isomerase;glucose 6-phosphate isomerase;phosphohexose isomerase (EC 5.3.1.9), encoded by lp_2502.

Genes: lp_0790, lp_0330, lp_2502, lp_0789

Subsystem: sucrose biosynthesis I (from photosynthesis)